AGORA2 Achromobacter xylosoxidans A8: Vitamin A metabolism
Organism: Achromobacter xylosoxidans A8
3 reactions and 13 genes.

- beta-carotene + O2 => 2 All-trans-Retinal in the cytosol. Beta-Carotene Dioxygenase (EC 1.13.11.63, 1.14.99.36), encoded by g.3268.peg.6374.
- H2O + NAD+ + All-trans-Retinal => 2 H+ + NADH + all-trans-retinoate in the cytosol. Retinal Dehydrogenase (EC 1.2.1.36), encoded by g.3268.peg.1438.
- NAD+ + All-trans-Retinol <=> H+ + NADH + All-trans-Retinal in the cytosol. Retinol Dehydrogenase (All-Trans) (EC 1.1.1.1, 1.1.1.105), encoded by g.3268.peg.2710 or g.3268.peg.6542 or g.3268.peg.6407 or g.3268.peg.3544 or g.3268.peg.6660 or g.3268.peg.3941 or g.3268.peg.4995 or g.3268.peg.5619 or g.3268.peg.2844 or g.3268.peg.2649 or g.3268.peg.3069.